One subsystem of SRR9222316.asm1 (Gibbons-Lab/2021_microbiome_course_data), a genome-scale metabolic model of an organism or community that the file does not name: 22 reactions and 26 genes.
The model file names no subsystems; reactions are grouped by the subsystem or pathway that their identifiers have in BiGG, VMH, KEGG or MetaCyc, so a group may be only a fragment of its pathway.

1. 4-Hydroxy-L-threonine synthase
   H2O + O-Phospho-4-hydroxy-L-threonine → 4-Hydroxy-L-threonine + Phosphate  (cytosol)
   Genes: k141_26_28

2. Dephospho-CoA kinase
   ATP + Dephospho-CoA → ADP + CoA + H+  (cytosol)
   Genes: k141_71_24

3. ATP:GTP 3'-diphosphotransferase, EC 2.7.6.5
   ATP + GTP → AMP + Guanosine 3'-diphosphate 5'-triphosphate + H+  (cytosol)
   Genes: k141_57_12 or k141_67_159

4. Hydroxymethylpyrimidine kinase (ATP)
   4-Amino-5-hydroxymethyl-2-methylpyrimidine + ATP → 4-Amino-2-methyl-5-phosphomethylpyrimidine + ADP + H+  (cytosol)
   Genes: k141_15_45

5. 6-hydroxymethyl-dihydropterin pyrophosphokinase
   6-hydroxymethyl dihydropterin + ATP → 6-hydroxymethyl-dihydropterin pyrophosphate + AMP + H+  (cytosol)
   Genes: k141_12_25

6. Lipoate-ATP adenylate transferase
   ATP + H+ + Lipoate → Lipoyl-AMP + Diphosphate  (cytosol)
   Genes: k141_76_193

7. Mevalonate kinase (atp)
   ATP + R Mevalonate → R 5 Phosphomevalonate + ADP + H+  (cytosol)
   Genes: k141_18_2

8. NAD kinase
   ATP + NAD+ → ADP + NADP+ + H+  (cytosol)
   Genes: k141_67_160

9. Nicotinamide ribonucleotide phosphohydrolase
   H2O + NMN → Phosphate + N Ribosylnicotinamide  (cytosol)
   Genes: k141_19_43 or k141_76_167

10. Purine-nucleoside phosphorylase
   Phosphate + N Ribosylnicotinamide ⇌ Nicotinamide + Alpha-D-Ribose 1-phosphate + H+  (cytosol)
   Genes: k141_76_118

11. Nucleotide phosphatase
   Nicotinate D-ribonucleoside + Phosphate ⇌ Nicotinate + Alpha-D-Ribose 1-phosphate + H+  (cytosol)
   Genes: k141_76_118

12. Phosphopantothenate-cysteine ligase
   D-4'-Phosphopantothenate + CTP + L-Cysteine → N-((R)-4-Phosphopantothenoyl)-L-cysteine + CMP + Diphosphate + H+  (cytosol)
   Genes: k141_76_39

13. Riboflavin kinase
   ATP + Riboflavin C17H20N4O6 → ADP + FMN C17H19N4O9P + H+  (cytosol)
   Genes: k141_76_180

14. FMN adenylyltransferase
   ATP + FMN C17H19N4O9P + H+ → FAD + Diphosphate  (cytosol)
   Genes: k141_76_180

15. Staphyloferrin A Mediated Iron Acquisition
   Fe2+ + Staphyloferrin A ⇌ Iron bound extracellular staphyloferrin A  (extracellular space)
   Genes: k141_38_5 and k141_38_6

16. Staphyloferrin B Mediated Iron Acquisition
   Fe2+ + Staphyloferrin B ⇌ Iron bound extracellular staphyloferrin B  (extracellular space)
   Genes: k141_38_5 and k141_38_6

17. Superoxide dismutase
   2 Superoxide anion + 2 H+ → Hydrogen peroxide + O2  (cytosol)
   Genes: k141_44_52

18. Hydrogen peroxide reductase (thioredoxin), EC 1.11.1.15, 1.11.1.16
   Hydrogen peroxide + Reduced thioredoxin → 2 H2O + Oxidized thioredoxin  (cytosol)
   Genes: k141_13_89 or k141_15_2 or k141_65_73 or (k141_13_89 and k141_65_73) or (k141_15_1 and k141_15_2) or (k141_13_89 and k141_15_1 and k141_15_2)

19. Thiazole phosphate synthesis
   ATP + L-Cysteine + 1-deoxy-D-xylulose 5-phosphate + L-Tyrosine → 4-Hydroxy-benzyl alcohol + 4-Methyl-5-(2-phosphoethyl)-thiazole + L-Alanine + AMP + CO2 + H2O + Diphosphate + H+  (cytosol)
   Genes: k141_67_156 or k141_67_30

20. Thiamine diphosphokinase
   ATP + Thiamin → AMP + Thiamine diphosphate + H+  (cytosol)
   Genes: k141_13_82

21. GcvH-L complex ADP ribosylation
   N-Lipoyl gcvh-L protein + NAD+ → N-Lipoyl ADP-ribose gcvh-L protein + Nicotinamide  (cytosol)
   Genes: k141_76_127

22. GcvH-L complex reverse ADP ribosylation
   N-Lipoyl ADP-ribose gcvh-L protein + H2O → ADPribose + N-Lipoyl gcvh-L protein + H+  (cytosol)
   Genes: k141_13_90

Subsystem: Cofactor and Prosthetic Group Metabolism